AGORA2 Escherichia coli EC4436: ROS detoxification
Organism: Escherichia coli EC4436
3 reactions and 12 genes.

reaction | equation | compartment | EC | gene rule | PMID
SPODM: Superoxide Dismutase | 2 H+ + 2 superoxide -> Hydrogen peroxide + O2 | cytosol | 1.15.1.1 | ECEC4436_RS02925 or (WP_000007283.1 or ECEC4436_RS15095) or (ECEC4436_RS15140 or ECEC4436_RS19935) or WP_001297064.1 or WP_001296937.1 | -
THIORDXi: hydrogen peroxide reductase (thioredoxin) | Hydrogen peroxide + Reduced thioredoxin -> 2 H2O + Oxidized thioredoxin | cytosol | 1.11.1.7 | ECEC4436_RS03550 | -
r0010: Hydrogen-Peroxide:Hydrogen-Peroxide Oxidoreductase Ec:1.11.1.6 | 2 Hydrogen peroxide -> 2 H2O + O2 | cytosol | 1.11.1.6 | (ECEC4436_RS02725 or ECEC4436_RS14715 or WP_000488340.1 or ECEC4436_RS19435) or (ECEC4436_RS02725 or WP_000488340.1 or ECEC4436_RS14715 or ECEC4436_RS19435) | -